Pathway: O-Antigen nucleotide sugar biosynthesis - Bradyrhizobium sp. NDS-1
KEGG pathway bran00541
Organism: Bradyrhizobium sp. NDS-1 (Prokaryotes > Bacteria > Alphaproteobacteria > Bradyrhizobium)
The steps and any description are KEGG's general ones. This genome's genes are matched to them by orthology.
Only part of this genome's gene assignments is listed here.
Class: Metabolism > Glycan biosynthesis and metabolism

## dTDP-L-Rha biosynthesis, Glc-1P => dTDP-L-Rha (module M00793, complete in this genome)
(1) D-Glucose 1-phosphate => dTDP-glucose. Reaction R02328.
(2) dTDP-glucose => dTDP-4-oxo-6-deoxy-D-glucose. dTDP-glucose <=> dTDP-4-oxo-6-deoxy-D-glucose + H2O (R06513, EC 4.2.1.46). Catalysed by dTDP-glucose 4,6-dehydratase: rfbB (RX330_23835).
(3) dTDP-4-oxo-6-deoxy-D-glucose => dTDP-4-dehydro-beta-L-rhamnose. Reaction R06514.
(4) dTDP-4-dehydro-beta-L-rhamnose => dTDP-L-rhamnose. dTDP-L-rhamnose + NADP+ <=> dTDP-4-dehydro-beta-L-rhamnose + NADPH + H+ (R02777, EC 1.1.1.133). Catalysed by dTDP-4-dehydrorhamnose reductase: rfbD (RX330_23830).

## ADP-LDmanHep biosynthesis, sedoheptulose-7P => ADP-LDmanHep (module M00064, partly present)
(1) Sedoheptulose 7-phosphate => D-glycero-beta-D-manno-Heptose 7-phosphate. Reaction R05645.
(2) D-glycero-beta-D-manno-Heptose 7-phosphate => D-glycero-beta-D-manno-Heptose 1,7-bisphosphate. ATP + D-glycero-beta-D-manno-Heptose 7-phosphate <=> ADP + D-glycero-beta-D-manno-Heptose 1,7-bisphosphate (R05646, EC 2.7.1.167). Catalysed by D-beta-D-heptose 7-phosphate kinase / D-beta-D-heptose 1-phosphate adenosyltransferase: rfaE1 (RX330_13395).
(3) D-glycero-beta-D-manno-Heptose 1,7-bisphosphate => D-glycero-beta-D-manno-Heptose 1-phosphate. Reaction R05647.
(4) D-glycero-beta-D-manno-Heptose 1-phosphate => ADP-D-glycero-beta-D-manno-heptose. ATP + D-glycero-beta-D-manno-Heptose 1-phosphate <=> Diphosphate + ADP-D-glycero-beta-D-manno-heptose (R05644, EC 2.7.7.70). Catalysed by D-beta-D-heptose 7-phosphate kinase / D-beta-D-heptose 1-phosphate adenosyltransferase: rfaE1.
(5) ADP-D-glycero-beta-D-manno-heptose <=> ADP-L-glycero-beta-D-manno-heptose (R05176, EC 5.1.3.20). Catalysed by ADP-L-glycero-D-manno-heptose 6-epimerase: rfaD (RX330_13390).

## CDP-Abe biosynthesis, Glc-1P => CDP-Abe (module M01030, partly present)
(1) D-Glucose 1-phosphate <=> CDP-glucose. CTP + D-Glucose 1-phosphate <=> Diphosphate + CDP-glucose (R00956, EC 2.7.7.33). Catalysed by glucose-1-phosphate cytidylyltransferase: rfbF (RX330_12745), rfbF (RX330_13025).
(2) CDP-glucose => CDP-4-dehydro-6-deoxy-D-glucose. CDP-glucose <=> CDP-4-dehydro-6-deoxy-D-glucose + H2O (R02426, EC 4.2.1.45). Catalysed by CDP-glucose 4,6-dehydratase: rfbG (RX330_13030).
(3) CDP-4-dehydro-6-deoxy-D-glucose => CDP-4-dehydro-3,6-dideoxy-D-glucose. Reaction R03391 or R03392.
(4) CDP-4-dehydro-3,6-dideoxy-D-glucose => CDP-abequose. Reaction R08711.

## Further reactions
- D-Arabinose 5-phosphate => 3-Deoxy-D-manno-octulosonate 8-phosphate. 3-Deoxy-D-manno-octulosonate 8-phosphate + Orthophosphate <=> Phosphoenolpyruvate + D-Arabinose 5-phosphate + H2O (R03254, EC 2.5.1.55). Catalysed by 2-dehydro-3-deoxyphosphooctonate aldolase (KDO 8-P synthase): kdsA (RX330_18595).
- GDP-mannose => GDP-4-dehydro-6-deoxy-D-mannose. GDP-mannose <=> GDP-4-dehydro-6-deoxy-D-mannose + H2O (R00888, EC 4.2.1.47). Catalysed by GDPmannose 4,6-dehydratase: gmd (RX330_11770), gmd (RX330_28840).
- UDP-N-acetyl-alpha-D-glucosamine <=> UDP-N-acetyl-D-mannosamine (R00420, EC 5.1.3.14). Catalysed by UDP-N-acetylglucosamine 2-epimerase (non-hydrolysing): wecB (RX330_23785).
- D-Mannose 1-phosphate <=> GDP-mannose. GTP + D-Mannose 1-phosphate <=> Diphosphate + GDP-mannose (R00885, EC 2.7.7.13). Catalysed by mannose-1-phosphate guanylyltransferase / mannose-6-phosphate isomerase: RX330_13435.
- D-Glucose 1-phosphate <=> UDP-glucose. UTP + D-Glucose 1-phosphate <=> Diphosphate + UDP-glucose (R00289, EC 2.7.7.9). Catalysed by UTP--glucose-1-phosphate uridylyltransferase: galU (RX330_32010).
- N-Acetyl-alpha-D-glucosamine 1-phosphate => UDP-N-acetyl-alpha-D-glucosamine. UTP + N-Acetyl-alpha-D-glucosamine 1-phosphate <=> Diphosphate + UDP-N-acetyl-alpha-D-glucosamine (R00416, EC 2.7.7.23). Catalysed by bifunctional UDP-N-acetylglucosamine pyrophosphorylase / glucosamine-1-phosphate N-acetyltransferase: glmU (RX330_19260).

## Modules complete in this genome
- dTDP-L-Rha biosynthesis, Glc-1P => dTDP-L-Rha (M00793)
- UDP-ManNAcA biosynthesis, UDP-GlcNAc => UDP-ManNAcA (M01014)
